One subsystem of modelKMX_Humantransferin (edkerk/pcSecYeastSpecies), a genome-scale metabolic model of an organism or community that the file does not name: 21470 reactions and 269 genes (part 55 of 97).
The model file names no subsystems; reactions are grouped by the subsystem or pathway that their identifiers have in BiGG, VMH, KEGG or MetaCyc, so a group may be only a fragment of its pathway.

10659. KLMA_40592_ERNG_NG_OSTC_complex ER N-glycosylation
   2 Glucose(3)Mannose(9)GlucoseNAc(2)-PP-dolichol [endoplasmic reticulum] + KLMA_40592 [endoplasmic reticulum] -> 2 dolichyl phosphate[endoplasmic reticulum] + KLMA_40592_G3M9 [endoplasmic reticulum]

10660. KLMA_40592_export sp to cytosol
   KLMA_40592_sp [endoplasmic reticulum] -> KLMA 40592 sp [cytoplasm]

10661. KLMA 40592 M9 ERADM sec Sbh1p Sss1p Ssh1p Cdc48p Ubx2p Ufd1p Npl4p complex
   8 Ubiquitin for Transfer [cytoplasm] + KLMA_40592_M9_misf_G5 [endoplasmic reticulum] -> 8 Ubiquitin [cytoplasm] + KLMA 40592 M9 misf G6 [cytoplasm]

10662. KLMA 40592 M9 ERAD sec Dsk2p Rad23p Png1p Uba1p complex
   KLMA 40592 M9 misf G6 [cytoplasm] -> 4 N-acetyl-alpha-D-glucosamine 1-phosphate [cytoplasm] + 14 D-mannose [endoplasmic reticulum] + KLMA 40592 misfolding [cytoplasm]

10663. KLMA 40592 M8 GNG G4 mature GLER COPI formation Arf1p Gea1p Gea2p Rer1p Erd2p Cop1p Sec26p Sec27p Sec21p Ret2p Sec28p Ret3p
   2 H2O [cytoplasm] + 2 GTP [cytoplasm] + KLMA 40592 M8 GNG G4 mature[Golgi] [Golgi] -> 2 H+ [cytoplasm] + 2 phosphate [cytoplasm] + 2 GDP [cytoplasm] + KLMA 40592 M8 GNG G4 mature COPI G1 [cytoplasm]

10664. KLMA 40592 M8 GNG G4 mature GLER COPI uncoating and fission Rer1p Ret2p Cop1p Sec27p Sec21p Bet1p
   KLMA 40592 M8 GNG G4 mature COPI G1 [cytoplasm] -> KLMA_40592_mature [endoplasmic reticulum]

10665. KLMA_40592_M8_GNG_G4_mature_GLER3_final demand
   KLMA_40592_mature [endoplasmic reticulum] -> KLMA_40592_folding [endoplasmic reticulum membrane]

10666. r_1173_5_fwd_complex_formation
   KLMA_40592_folding [endoplasmic reticulum membrane] -> r 1173 5 fwd complex [cytoplasm]

10667. r_1173_5_rvs_complex_formation
   KLMA_40592_folding [endoplasmic reticulum membrane] -> r 1173 5 rvs complex [cytoplasm]

10668. Importing KLMA_40624 into m
   KLMA 40624 peptide [cytoplasm] -> KLMA 40624 peptide [mitochondrion]

10669. export KLMA_40624 subunit from m
   KLMA 40624 subunit [mitochondrion] -> KLMA 40624 subunit [cytoplasm]

10670. KLMA_40627 Signal peptidase
   H2O [cytoplasm] + KLMA 40627 translocate 3 [cytoplasm] -> KLMA_40627 [endoplasmic reticulum] + KLMA_40627_sp [endoplasmic reticulum]

10671. KLMA_40627_ERNG_NG_OSTC_complex ER N-glycosylation
   3 Glucose(3)Mannose(9)GlucoseNAc(2)-PP-dolichol [endoplasmic reticulum] + KLMA_40627 [endoplasmic reticulum] -> 3 dolichyl phosphate[endoplasmic reticulum] + KLMA_40627_G3M9 [endoplasmic reticulum]

10672. KLMA_40627_export sp to cytosol
   KLMA_40627_sp [endoplasmic reticulum] -> KLMA 40627 sp [cytoplasm]

10673. KLMA_40627_M9_Survaliancecplx formation of misfoled protein_Yos9p_Hrd1p_Hrd3p
   8 Ubiquitin for Transfer [cytoplasm] + KLMA_40627_M9_misf_G5 [endoplasmic reticulum] -> 8 Ubiquitin [cytoplasm] + KLMA 40627 M9 misf G6 [cytoplasm]

10674. KLMA 40627 M9 ERAD sec Dsk2p Rad23p Png1p Uba1p complex
   KLMA 40627 M9 misf G6 [cytoplasm] -> 6 N-acetyl-alpha-D-glucosamine 1-phosphate [cytoplasm] + 21 D-mannose [endoplasmic reticulum] + KLMA 40627 misfolding [cytoplasm]

10675. KLMA 40627 M8 GNG G4 mature LDSV Arf1p Sec3p Sec5p Sec6p Sec8p Sec10p Sec15p Exo70p Exo84p Sec4p Chc1p Clc1p
   H2O [cytoplasm] + GTP [cytoplasm] + KLMA 40627 M8 GNG G4 mature[Golgi] [Golgi] -> H+ [cytoplasm] + phosphate [cytoplasm] + GDP [cytoplasm] + KLMA_40627_folding [cell envelope]

10676. r_1414_5_fwd_complex_formation
   KLMA_40627_folding [cell envelope] -> r 1414 5 fwd complex [cytoplasm]

10677. r_1414_5_rvs_complex_formation
   KLMA_40627_folding [cell envelope] -> r 1414 5 rvs complex [cytoplasm]

10678. r_1415_7_fwd_complex_formation
   KLMA_40627_folding [cell envelope] -> r 1415 7 fwd complex [cytoplasm]

10679. r_1415_7_rvs_complex_formation
   KLMA_40627_folding [cell envelope] -> r 1415 7 rvs complex [cytoplasm]

10680. r_1435_7_fwd_complex_formation
   KLMA_40627_folding [cell envelope] -> r 1435 7 fwd complex [cytoplasm]

10681. r_1435_7_rvs_complex_formation
   KLMA_40627_folding [cell envelope] -> r 1435 7 rvs complex [cytoplasm]

10682. r_1436_7_fwd_complex_formation
   KLMA_40627_folding [cell envelope] -> r 1436 7 fwd complex [cytoplasm]

10683. r_1436_7_rvs_complex_formation
   KLMA_40627_folding [cell envelope] -> r 1436 7 rvs complex [cytoplasm]

10684. r_1441_7_fwd_complex_formation
   KLMA_40627_folding [cell envelope] -> r 1441 7 fwd complex [cytoplasm]

10685. r_1441_7_rvs_complex_formation
   KLMA_40627_folding [cell envelope] -> r 1441 7 rvs complex [cytoplasm]

10686. r_1447_5_fwd_complex_formation
   KLMA_40627_folding [cell envelope] -> r 1447 5 fwd complex [cytoplasm]

10687. r_1447_5_rvs_complex_formation
   KLMA_40627_folding [cell envelope] -> r 1447 5 rvs complex [cytoplasm]

10688. r_1459_7_fwd_complex_formation
   KLMA_40627_folding [cell envelope] -> r 1459 7 fwd complex [cytoplasm]

10689. r_1459_7_rvs_complex_formation
   KLMA_40627_folding [cell envelope] -> r 1459 7 rvs complex [cytoplasm]

10690. r_1460_8_fwd_complex_formation
   KLMA_40627_folding [cell envelope] -> r 1460 8 fwd complex [cytoplasm]

10691. r_1460_8_rvs_complex_formation
   KLMA_40627_folding [cell envelope] -> r 1460 8 rvs complex [cytoplasm]

10692. r_1471_7_fwd_complex_formation
   KLMA_40627_folding [cell envelope] -> r 1471 7 fwd complex [cytoplasm]

10693. r_1471_7_rvs_complex_formation
   KLMA_40627_folding [cell envelope] -> r 1471 7 rvs complex [cytoplasm]

10694. r_1472_7_fwd_complex_formation
   KLMA_40627_folding [cell envelope] -> r 1472 7 fwd complex [cytoplasm]

10695. r_1472_7_rvs_complex_formation
   KLMA_40627_folding [cell envelope] -> r 1472 7 rvs complex [cytoplasm]

10696. r_1479_7_fwd_complex_formation
   KLMA_40627_folding [cell envelope] -> r 1479 7 fwd complex [cytoplasm]

10697. r_1479_7_rvs_complex_formation
   KLMA_40627_folding [cell envelope] -> r 1479 7 rvs complex [cytoplasm]

10698. r_1489_7_complex_formation
   KLMA_40627_folding [cell envelope] -> r 1489 7 complex [cytoplasm]

10699. r_1490_9_fwd_complex_formation
   KLMA_40627_folding [cell envelope] -> r 1490 9 fwd complex [cytoplasm]

10700. r_1490_9_rvs_complex_formation
   KLMA_40627_folding [cell envelope] -> r 1490 9 rvs complex [cytoplasm]

10701. r_1492_5_fwd_complex_formation
   KLMA_40627_folding [cell envelope] -> r 1492 5 fwd complex [cytoplasm]

10702. r_1492_5_rvs_complex_formation
   KLMA_40627_folding [cell envelope] -> r 1492 5 rvs complex [cytoplasm]

10703. r_1493_7_fwd_complex_formation
   KLMA_40627_folding [cell envelope] -> r 1493 7 fwd complex [cytoplasm]

10704. r_1493_7_rvs_complex_formation
   KLMA_40627_folding [cell envelope] -> r 1493 7 rvs complex [cytoplasm]

10705. r_1494_7_fwd_complex_formation
   KLMA_40627_folding [cell envelope] -> r 1494 7 fwd complex [cytoplasm]

10706. r_1494_7_rvs_complex_formation
   KLMA_40627_folding [cell envelope] -> r 1494 7 rvs complex [cytoplasm]

10707. r_1584_6_fwd_complex_formation
   KLMA_40627_folding [cell envelope] -> r 1584 6 fwd complex [cytoplasm]

10708. r_1584_6_rvs_complex_formation
   KLMA_40627_folding [cell envelope] -> r 1584 6 rvs complex [cytoplasm]

10709. r_1643_6_fwd_complex_formation
   KLMA_40627_folding [cell envelope] -> r 1643 6 fwd complex [cytoplasm]

10710. r_1643_6_rvs_complex_formation
   KLMA_40627_folding [cell envelope] -> r 1643 6 rvs complex [cytoplasm]

10711. r_1644_5_fwd_complex_formation
   KLMA_40627_folding [cell envelope] -> r 1644 5 fwd complex [cytoplasm]

10712. r_1644_5_rvs_complex_formation
   KLMA_40627_folding [cell envelope] -> r 1644 5 rvs complex [cytoplasm]

10713. r_1658_5_fwd_complex_formation
   KLMA_40627_folding [cell envelope] -> r 1658 5 fwd complex [cytoplasm]

10714. r_1658_5_rvs_complex_formation
   KLMA_40627_folding [cell envelope] -> r 1658 5 rvs complex [cytoplasm]

10715. r_1661_5_fwd_complex_formation
   KLMA_40627_folding [cell envelope] -> r 1661 5 fwd complex [cytoplasm]

10716. r_1661_5_rvs_complex_formation
   KLMA_40627_folding [cell envelope] -> r 1661 5 rvs complex [cytoplasm]

10717. r_1666_5_fwd_complex_formation
   KLMA_40627_folding [cell envelope] -> r 1666 5 fwd complex [cytoplasm]

10718. r_1666_5_rvs_complex_formation
   KLMA_40627_folding [cell envelope] -> r 1666 5 rvs complex [cytoplasm]

10719. KLMA_50001 Signal peptidase
   H2O [cytoplasm] + KLMA 50001 translocate 3 [cytoplasm] -> KLMA_50001 [endoplasmic reticulum] + KLMA_50001_sp [endoplasmic reticulum]

10720. KLMA_50001_ERNG_NG_OSTC_complex ER N-glycosylation
   3 Glucose(3)Mannose(9)GlucoseNAc(2)-PP-dolichol [endoplasmic reticulum] + KLMA_50001 [endoplasmic reticulum] -> 3 dolichyl phosphate[endoplasmic reticulum] + KLMA_50001_G3M9 [endoplasmic reticulum]

10721. KLMA_50001_export sp to cytosol
   KLMA_50001_sp [endoplasmic reticulum] -> KLMA 50001 sp [cytoplasm]

10722. KLMA_50001_M9_Survaliancecplx formation of misfoled protein_Yos9p_Hrd1p_Hrd3p
   8 Ubiquitin for Transfer [cytoplasm] + KLMA_50001_M9_misf_G5 [endoplasmic reticulum] -> 8 Ubiquitin [cytoplasm] + KLMA 50001 M9 misf G6 [cytoplasm]

10723. KLMA 50001 M9 ERAD sec Dsk2p Rad23p Png1p Uba1p complex
   KLMA 50001 M9 misf G6 [cytoplasm] -> 6 N-acetyl-alpha-D-glucosamine 1-phosphate [cytoplasm] + 21 D-mannose [endoplasmic reticulum] + KLMA 50001 misfolding [cytoplasm]

10724. KLMA 50001 M8 GNG G4 mature LDSV Arf1p Sec3p Sec5p Sec6p Sec8p Sec10p Sec15p Exo70p Exo84p Sec4p Chc1p Clc1p
   H2O [cytoplasm] + GTP [cytoplasm] + KLMA 50001 M8 GNG G4 mature[Golgi] [Golgi] -> H+ [cytoplasm] + phosphate [cytoplasm] + GDP [cytoplasm] + KLMA_50001_folding [cell envelope]

10725. r_1415_11_fwd_complex_formation
   KLMA_50001_folding [cell envelope] -> r 1415 11 fwd complex [cytoplasm]

10726. r_1415_11_rvs_complex_formation
   KLMA_50001_folding [cell envelope] -> r 1415 11 rvs complex [cytoplasm]

10727. r_1425_8_fwd_complex_formation
   KLMA_50001_folding [cell envelope] -> r 1425 8 fwd complex [cytoplasm]

10728. r_1425_8_rvs_complex_formation
   KLMA_50001_folding [cell envelope] -> r 1425 8 rvs complex [cytoplasm]

10729. r_1435_11_fwd_complex_formation
   KLMA_50001_folding [cell envelope] -> r 1435 11 fwd complex [cytoplasm]

10730. r_1435_11_rvs_complex_formation
   KLMA_50001_folding [cell envelope] -> r 1435 11 rvs complex [cytoplasm]

10731. r_1436_11_fwd_complex_formation
   KLMA_50001_folding [cell envelope] -> r 1436 11 fwd complex [cytoplasm]

10732. r_1436_11_rvs_complex_formation
   KLMA_50001_folding [cell envelope] -> r 1436 11 rvs complex [cytoplasm]

10733. r_1441_11_fwd_complex_formation
   KLMA_50001_folding [cell envelope] -> r 1441 11 fwd complex [cytoplasm]

10734. r_1441_11_rvs_complex_formation
   KLMA_50001_folding [cell envelope] -> r 1441 11 rvs complex [cytoplasm]

10735. r_1452_8_fwd_complex_formation
   KLMA_50001_folding [cell envelope] -> r 1452 8 fwd complex [cytoplasm]

10736. r_1452_8_rvs_complex_formation
   KLMA_50001_folding [cell envelope] -> r 1452 8 rvs complex [cytoplasm]

10737. r_1453_11_fwd_complex_formation
   KLMA_50001_folding [cell envelope] -> r 1453 11 fwd complex [cytoplasm]

10738. r_1453_11_rvs_complex_formation
   KLMA_50001_folding [cell envelope] -> r 1453 11 rvs complex [cytoplasm]

10739. r_1455_7_fwd_complex_formation
   KLMA_50001_folding [cell envelope] -> r 1455 7 fwd complex [cytoplasm]

10740. r_1455_7_rvs_complex_formation
   KLMA_50001_folding [cell envelope] -> r 1455 7 rvs complex [cytoplasm]

10741. r_1457_7_fwd_complex_formation
   KLMA_50001_folding [cell envelope] -> r 1457 7 fwd complex [cytoplasm]

10742. r_1457_7_rvs_complex_formation
   KLMA_50001_folding [cell envelope] -> r 1457 7 rvs complex [cytoplasm]

10743. r_1458_11_fwd_complex_formation
   KLMA_50001_folding [cell envelope] -> r 1458 11 fwd complex [cytoplasm]

10744. r_1458_11_rvs_complex_formation
   KLMA_50001_folding [cell envelope] -> r 1458 11 rvs complex [cytoplasm]

10745. r_1459_11_fwd_complex_formation
   KLMA_50001_folding [cell envelope] -> r 1459 11 fwd complex [cytoplasm]

10746. r_1459_11_rvs_complex_formation
   KLMA_50001_folding [cell envelope] -> r 1459 11 rvs complex [cytoplasm]

10747. r_1460_12_fwd_complex_formation
   KLMA_50001_folding [cell envelope] -> r 1460 12 fwd complex [cytoplasm]

10748. r_1460_12_rvs_complex_formation
   KLMA_50001_folding [cell envelope] -> r 1460 12 rvs complex [cytoplasm]

10749. r_1464_12_fwd_complex_formation
   KLMA_50001_folding [cell envelope] -> r 1464 12 fwd complex [cytoplasm]

10750. r_1464_12_rvs_complex_formation
   KLMA_50001_folding [cell envelope] -> r 1464 12 rvs complex [cytoplasm]

10751. r_1465_11_fwd_complex_formation
   KLMA_50001_folding [cell envelope] -> r 1465 11 fwd complex [cytoplasm]

10752. r_1465_11_rvs_complex_formation
   KLMA_50001_folding [cell envelope] -> r 1465 11 rvs complex [cytoplasm]

10753. r_1467_8_fwd_complex_formation
   KLMA_50001_folding [cell envelope] -> r 1467 8 fwd complex [cytoplasm]

10754. r_1467_8_rvs_complex_formation
   KLMA_50001_folding [cell envelope] -> r 1467 8 rvs complex [cytoplasm]

10755. r_1468_11_fwd_complex_formation
   KLMA_50001_folding [cell envelope] -> r 1468 11 fwd complex [cytoplasm]

10756. r_1468_11_rvs_complex_formation
   KLMA_50001_folding [cell envelope] -> r 1468 11 rvs complex [cytoplasm]

10757. r_1469_11_fwd_complex_formation
   KLMA_50001_folding [cell envelope] -> r 1469 11 fwd complex [cytoplasm]

10758. r_1469_11_rvs_complex_formation
   KLMA_50001_folding [cell envelope] -> r 1469 11 rvs complex [cytoplasm]

10759. r_1471_11_fwd_complex_formation
   KLMA_50001_folding [cell envelope] -> r 1471 11 fwd complex [cytoplasm]

10760. r_1471_11_rvs_complex_formation
   KLMA_50001_folding [cell envelope] -> r 1471 11 rvs complex [cytoplasm]

10761. r_1472_11_fwd_complex_formation
   KLMA_50001_folding [cell envelope] -> r 1472 11 fwd complex [cytoplasm]

10762. r_1472_11_rvs_complex_formation
   KLMA_50001_folding [cell envelope] -> r 1472 11 rvs complex [cytoplasm]

10763. r_1473_11_fwd_complex_formation
   KLMA_50001_folding [cell envelope] -> r 1473 11 fwd complex [cytoplasm]

10764. r_1473_11_rvs_complex_formation
   KLMA_50001_folding [cell envelope] -> r 1473 11 rvs complex [cytoplasm]

10765. r_1474_11_fwd_complex_formation
   KLMA_50001_folding [cell envelope] -> r 1474 11 fwd complex [cytoplasm]

10766. r_1474_11_rvs_complex_formation
   KLMA_50001_folding [cell envelope] -> r 1474 11 rvs complex [cytoplasm]

10767. r_1475_11_fwd_complex_formation
   KLMA_50001_folding [cell envelope] -> r 1475 11 fwd complex [cytoplasm]

10768. r_1475_11_rvs_complex_formation
   KLMA_50001_folding [cell envelope] -> r 1475 11 rvs complex [cytoplasm]

10769. r_1478_15_fwd_complex_formation
   KLMA_50001_folding [cell envelope] -> r 1478 15 fwd complex [cytoplasm]

10770. r_1478_15_rvs_complex_formation
   KLMA_50001_folding [cell envelope] -> r 1478 15 rvs complex [cytoplasm]

10771. r_1479_11_fwd_complex_formation
   KLMA_50001_folding [cell envelope] -> r 1479 11 fwd complex [cytoplasm]

10772. r_1479_11_rvs_complex_formation
   KLMA_50001_folding [cell envelope] -> r 1479 11 rvs complex [cytoplasm]

10773. r_1489_11_complex_formation
   KLMA_50001_folding [cell envelope] -> r 1489 11 complex [cytoplasm]

10774. r_1490_13_fwd_complex_formation
   KLMA_50001_folding [cell envelope] -> r 1490 13 fwd complex [cytoplasm]

10775. Importing KLMA_50012 into m
   KLMA 50012 peptide [cytoplasm] -> KLMA 50012 peptide [mitochondrion]

10776. export KLMA_50012 subunit from m
   KLMA 50012 subunit [mitochondrion] -> KLMA 50012 subunit [cytoplasm]

10777. KLMA_50020 Signal peptidase
   H2O [cytoplasm] + KLMA 50020 translocate 3 [cytoplasm] -> KLMA_50020 [endoplasmic reticulum] + KLMA_50020_sp [endoplasmic reticulum]

10778. KLMA_50020_ERNG_NG_OSTC_complex ER N-glycosylation
   7 Glucose(3)Mannose(9)GlucoseNAc(2)-PP-dolichol [endoplasmic reticulum] + KLMA_50020 [endoplasmic reticulum] -> 7 dolichyl phosphate[endoplasmic reticulum] + KLMA_50020_G3M9 [endoplasmic reticulum]

10779. KLMA_50020_export sp to cytosol
   KLMA_50020_sp [endoplasmic reticulum] -> KLMA 50020 sp [cytoplasm]

10780. KLMA_50020_M9_Survaliancecplx formation of misfoled protein_Yos9p_Hrd1p_Hrd3p
   8 Ubiquitin for Transfer [cytoplasm] + KLMA_50020_M9_misf_G5 [endoplasmic reticulum] -> 8 Ubiquitin [cytoplasm] + KLMA 50020 M9 misf G6 [cytoplasm]

10781. KLMA 50020 M9 ERAD sec Dsk2p Rad23p Png1p Uba1p complex
   KLMA 50020 M9 misf G6 [cytoplasm] -> 14 N-acetyl-alpha-D-glucosamine 1-phosphate [cytoplasm] + 49 D-mannose [endoplasmic reticulum] + KLMA 50020 misfolding [cytoplasm]

10782. KLMA 50020 M8 GNG G4 mature LDSV Arf1p Sec3p Sec5p Sec6p Sec8p Sec10p Sec15p Exo70p Exo84p Sec4p Chc1p Clc1p
   H2O [cytoplasm] + GTP [cytoplasm] + KLMA 50020 M8 GNG G4 mature[Golgi] [Golgi] -> H+ [cytoplasm] + phosphate [cytoplasm] + GDP [cytoplasm] + KLMA_50020_folding [cell envelope]

10783. r_1176_3_fwd_complex_formation
   KLMA_50020_folding [cell envelope] -> r 1176 3 fwd complex [cytoplasm]

10784. r_1176_3_rvs_complex_formation
   KLMA_50020_folding [cell envelope] -> r 1176 3 rvs complex [cytoplasm]

10785. KLMA_50032 Signal peptidase
   H2O [cytoplasm] + KLMA 50032 translocate 3 [cytoplasm] -> KLMA_50032 [endoplasmic reticulum] + KLMA_50032_sp [endoplasmic reticulum]

10786. KLMA_50032_OG_EROG_Pmt2p_Pmt5p_Pmt1p_Pmt6p_Pmt4p_Pmt3p_complex ER O-glycosylation
   dolichyl D-mannosyl phosphate [endoplasmic reticulum] + KLMA_50032 [endoplasmic reticulum] -> dolichyl phosphate[endoplasmic reticulum] + KLMA_50032_OG_M1 [endoplasmic reticulum]

10787. KLMA_50032_OG_M1_ERNG_NG_OSTC_complex ER N-glycosylation
   2 Glucose(3)Mannose(9)GlucoseNAc(2)-PP-dolichol [endoplasmic reticulum] + KLMA_50032_OG_M1 [endoplasmic reticulum] -> 2 dolichyl phosphate[endoplasmic reticulum] + KLMA_50032_OG_M1_G3M9 [endoplasmic reticulum]

10788. KLMA_50032_export sp to cytosol
   KLMA_50032_sp [endoplasmic reticulum] -> KLMA 50032 sp [cytoplasm]

10789. KLMA_50032_OG_M1_M9_Survaliancecplx formation of misfoled protein_Yos9p_Hrd1p_Hrd3p
   8 Ubiquitin for Transfer [cytoplasm] + KLMA_50032_OG_M1_M9_misf_G5 [endoplasmic reticulum] -> 8 Ubiquitin [cytoplasm] + KLMA 50032 OG M1 M9 misf G6 [cytoplasm]

10790. KLMA 50032 OG M1 M9 ERAD sec Dsk2p Rad23p Png1p Uba1p complex
   KLMA 50032 OG M1 M9 misf G6 [cytoplasm] -> 4 N-acetyl-alpha-D-glucosamine 1-phosphate [cytoplasm] + 15 D-mannose [endoplasmic reticulum] + KLMA 50032 misfolding [cytoplasm]

10791. KLMA 50032 OG M1 M8 GNG G4 GOG G2 mature LDSV Arf1p Sec3p Sec5p Sec6p Sec8p Sec10p Sec15p Exo70p Exo84p Sec4p Chc1p Clc1p
   H2O [cytoplasm] + GTP [cytoplasm] + KLMA 50032 OG M1 M8 GNG G4 GOG G2 mature[Golgi] [Golgi] -> H+ [cytoplasm] + phosphate [cytoplasm] + GDP [cytoplasm] + KLMA_50032_folding [cell envelope]

10792. r_1321_4_fwd_complex_formation
   KLMA_50032_folding [cell envelope] -> r 1321 4 fwd complex [cytoplasm]

10793. r_1321_4_rvs_complex_formation
   KLMA_50032_folding [cell envelope] -> r 1321 4 rvs complex [cytoplasm]

10794. r_1323_4_fwd_complex_formation
   KLMA_50032_folding [cell envelope] -> r 1323 4 fwd complex [cytoplasm]

10795. r_1323_4_rvs_complex_formation
   KLMA_50032_folding [cell envelope] -> r 1323 4 rvs complex [cytoplasm]

10796. r_1324_4_fwd_complex_formation
   KLMA_50032_folding [cell envelope] -> r 1324 4 fwd complex [cytoplasm]

10797. r_1324_4_rvs_complex_formation
   KLMA_50032_folding [cell envelope] -> r 1324 4 rvs complex [cytoplasm]

10798. r_1326_4_fwd_complex_formation
   KLMA_50032_folding [cell envelope] -> r 1326 4 fwd complex [cytoplasm]

10799. r_1326_4_rvs_complex_formation
   KLMA_50032_folding [cell envelope] -> r 1326 4 rvs complex [cytoplasm]

10800. r_1331_4_fwd_complex_formation
   KLMA_50032_folding [cell envelope] -> r 1331 4 fwd complex [cytoplasm]

10801. r_1331_4_rvs_complex_formation
   KLMA_50032_folding [cell envelope] -> r 1331 4 rvs complex [cytoplasm]

10802. r_1334_4_fwd_complex_formation
   KLMA_50032_folding [cell envelope] -> r 1334 4 fwd complex [cytoplasm]

10803. r_1334_4_rvs_complex_formation
   KLMA_50032_folding [cell envelope] -> r 1334 4 rvs complex [cytoplasm]

10804. r_1335_4_fwd_complex_formation
   KLMA_50032_folding [cell envelope] -> r 1335 4 fwd complex [cytoplasm]

10805. r_1335_4_rvs_complex_formation
   KLMA_50032_folding [cell envelope] -> r 1335 4 rvs complex [cytoplasm]

10806. r_1336_4_fwd_complex_formation
   KLMA_50032_folding [cell envelope] -> r 1336 4 fwd complex [cytoplasm]

10807. r_1336_4_rvs_complex_formation
   KLMA_50032_folding [cell envelope] -> r 1336 4 rvs complex [cytoplasm]

10808. r_1337_4_fwd_complex_formation
   KLMA_50032_folding [cell envelope] -> r 1337 4 fwd complex [cytoplasm]

10809. r_1337_4_rvs_complex_formation
   KLMA_50032_folding [cell envelope] -> r 1337 4 rvs complex [cytoplasm]

10810. r_1338_4_fwd_complex_formation
   KLMA_50032_folding [cell envelope] -> r 1338 4 fwd complex [cytoplasm]

10811. r_1338_4_rvs_complex_formation
   KLMA_50032_folding [cell envelope] -> r 1338 4 rvs complex [cytoplasm]

10812. r_1339_4_fwd_complex_formation
   KLMA_50032_folding [cell envelope] -> r 1339 4 fwd complex [cytoplasm]

10813. r_1339_4_rvs_complex_formation
   KLMA_50032_folding [cell envelope] -> r 1339 4 rvs complex [cytoplasm]

10814. r_1343_4_fwd_complex_formation
   KLMA_50032_folding [cell envelope] -> r 1343 4 fwd complex [cytoplasm]

10815. r_1343_4_rvs_complex_formation
   KLMA_50032_folding [cell envelope] -> r 1343 4 rvs complex [cytoplasm]

10816. r_1344_4_fwd_complex_formation
   KLMA_50032_folding [cell envelope] -> r 1344 4 fwd complex [cytoplasm]

10817. r_1344_4_rvs_complex_formation
   KLMA_50032_folding [cell envelope] -> r 1344 4 rvs complex [cytoplasm]

10818. r_1350_4_fwd_complex_formation
   KLMA_50032_folding [cell envelope] -> r 1350 4 fwd complex [cytoplasm]

10819. r_1350_4_rvs_complex_formation
   KLMA_50032_folding [cell envelope] -> r 1350 4 rvs complex [cytoplasm]

10820. r_1355_4_fwd_complex_formation
   KLMA_50032_folding [cell envelope] -> r 1355 4 fwd complex [cytoplasm]

10821. r_1355_4_rvs_complex_formation
   KLMA_50032_folding [cell envelope] -> r 1355 4 rvs complex [cytoplasm]

10822. r_1380_4_fwd_complex_formation
   KLMA_50032_folding [cell envelope] -> r 1380 4 fwd complex [cytoplasm]

10823. r_1380_4_rvs_complex_formation
   KLMA_50032_folding [cell envelope] -> r 1380 4 rvs complex [cytoplasm]

10824. r_1381_4_fwd_complex_formation
   KLMA_50032_folding [cell envelope] -> r 1381 4 fwd complex [cytoplasm]

10825. r_1381_4_rvs_complex_formation
   KLMA_50032_folding [cell envelope] -> r 1381 4 rvs complex [cytoplasm]

10826. r_1382_5_fwd_complex_formation
   KLMA_50032_folding [cell envelope] -> r 1382 5 fwd complex [cytoplasm]

10827. r_1382_5_rvs_complex_formation
   KLMA_50032_folding [cell envelope] -> r 1382 5 rvs complex [cytoplasm]

10828. r_1390_4_fwd_complex_formation
   KLMA_50032_folding [cell envelope] -> r 1390 4 fwd complex [cytoplasm]

10829. r_1390_4_rvs_complex_formation
   KLMA_50032_folding [cell envelope] -> r 1390 4 rvs complex [cytoplasm]

10830. r_1392_4_fwd_complex_formation
   KLMA_50032_folding [cell envelope] -> r 1392 4 fwd complex [cytoplasm]

10831. r_1392_4_rvs_complex_formation
   KLMA_50032_folding [cell envelope] -> r 1392 4 rvs complex [cytoplasm]

10832. r_1395_4_fwd_complex_formation
   KLMA_50032_folding [cell envelope] -> r 1395 4 fwd complex [cytoplasm]

10833. r_1395_4_rvs_complex_formation
   KLMA_50032_folding [cell envelope] -> r 1395 4 rvs complex [cytoplasm]

10834. r_1398_4_fwd_complex_formation
   KLMA_50032_folding [cell envelope] -> r 1398 4 fwd complex [cytoplasm]

10835. r_1398_4_rvs_complex_formation
   KLMA_50032_folding [cell envelope] -> r 1398 4 rvs complex [cytoplasm]

10836. r_1426_4_fwd_complex_formation
   KLMA_50032_folding [cell envelope] -> r 1426 4 fwd complex [cytoplasm]

10837. r_1426_4_rvs_complex_formation
   KLMA_50032_folding [cell envelope] -> r 1426 4 rvs complex [cytoplasm]

10838. r_1434_4_fwd_complex_formation
   KLMA_50032_folding [cell envelope] -> r 1434 4 fwd complex [cytoplasm]

10839. r_1434_4_rvs_complex_formation
   KLMA_50032_folding [cell envelope] -> r 1434 4 rvs complex [cytoplasm]

10840. r_1562_4_fwd_complex_formation
   KLMA_50032_folding [cell envelope] -> r 1562 4 fwd complex [cytoplasm]

10841. r_1562_4_rvs_complex_formation
   KLMA_50032_folding [cell envelope] -> r 1562 4 rvs complex [cytoplasm]

10842. KLMA_50040_Post_translation_PSTA_sec_BIP_NEFS_complex
   15 ATP [cytoplasm] + 15 H2O [cytoplasm] + KLMA 50040 translocate 3 [cytoplasm] -> 15 H+ [cytoplasm] + 15 ADP [cytoplasm] + 15 phosphate [cytoplasm] + KLMA_50040 [endoplasmic reticulum]

10843. KLMA_50040_Survaliancecplx formation of misfoled protein_Yos9p_Hrd1p_Hrd3p
   8 Ubiquitin for Transfer [cytoplasm] + KLMA_50040_misf_G5 [endoplasmic reticulum] -> 8 Ubiquitin [cytoplasm] + KLMA 50040 misf G6 [cytoplasm]

10844. KLMA 50040 mature LDSV Arf1p Sec3p Sec5p Sec6p Sec8p Sec10p Sec15p Exo70p Exo84p Sec4p Chc1p Clc1p
   H2O [cytoplasm] + GTP [cytoplasm] + KLMA 50040 mature[Golgi] [Golgi] -> H+ [cytoplasm] + phosphate [cytoplasm] + GDP [cytoplasm] + KLMA_50040_folding [cell envelope]

10845. r_1318_1_complex_formation
   KLMA_50040_folding [cell envelope] -> r 1318 1 complex [cytoplasm]

10846. r_1319_1_fwd_complex_formation
   KLMA_50040_folding [cell envelope] -> r 1319 1 fwd complex [cytoplasm]

10847. r_1319_1_rvs_complex_formation
   KLMA_50040_folding [cell envelope] -> r 1319 1 rvs complex [cytoplasm]

10848. r_1322_1_complex_formation
   KLMA_50040_folding [cell envelope] -> r 1322 1 complex [cytoplasm]

10849. r_1327_1_complex_formation
   KLMA_50040_folding [cell envelope] -> r 1327 1 complex [cytoplasm]

10850. r_1330_1_complex_formation
   KLMA_50040_folding [cell envelope] -> r 1330 1 complex [cytoplasm]

10851. r_1332_1_complex_formation
   KLMA_50040_folding [cell envelope] -> r 1332 1 complex [cytoplasm]

10852. r_1340_1_complex_formation
   KLMA_50040_folding [cell envelope] -> r 1340 1 complex [cytoplasm]

10853. r_1342_1_complex_formation
   KLMA_50040_folding [cell envelope] -> r 1342 1 complex [cytoplasm]

10854. r_1345_1_complex_formation
   KLMA_50040_folding [cell envelope] -> r 1345 1 complex [cytoplasm]

10855. r_1346_1_fwd_complex_formation
   KLMA_50040_folding [cell envelope] -> r 1346 1 fwd complex [cytoplasm]

10856. r_1346_1_rvs_complex_formation
   KLMA_50040_folding [cell envelope] -> r 1346 1 rvs complex [cytoplasm]

10857. r_1354_1_complex_formation
   KLMA_50040_folding [cell envelope] -> r 1354 1 complex [cytoplasm]

10858. r_1356_1_complex_formation
   KLMA_50040_folding [cell envelope] -> r 1356 1 complex [cytoplasm]

10859. r_1357_1_complex_formation
   KLMA_50040_folding [cell envelope] -> r 1357 1 complex [cytoplasm]

10860. r_1359_1_complex_formation
   KLMA_50040_folding [cell envelope] -> r 1359 1 complex [cytoplasm]

10861. r_1361_1_complex_formation
   KLMA_50040_folding [cell envelope] -> r 1361 1 complex [cytoplasm]

10862. r_1362_1_complex_formation
   KLMA_50040_folding [cell envelope] -> r 1362 1 complex [cytoplasm]

10863. r_1363_1_complex_formation
   KLMA_50040_folding [cell envelope] -> r 1363 1 complex [cytoplasm]

10864. r_1364_1_complex_formation
   KLMA_50040_folding [cell envelope] -> r 1364 1 complex [cytoplasm]

10865. r_1365_1_complex_formation
   KLMA_50040_folding [cell envelope] -> r 1365 1 complex [cytoplasm]

10866. r_1367_1_complex_formation
   KLMA_50040_folding [cell envelope] -> r 1367 1 complex [cytoplasm]

10867. r_1368_1_complex_formation
   KLMA_50040_folding [cell envelope] -> r 1368 1 complex [cytoplasm]

10868. r_1369_1_complex_formation
   KLMA_50040_folding [cell envelope] -> r 1369 1 complex [cytoplasm]

10869. r_1370_1_complex_formation
   KLMA_50040_folding [cell envelope] -> r 1370 1 complex [cytoplasm]

10870. r_1371_1_complex_formation
   KLMA_50040_folding [cell envelope] -> r 1371 1 complex [cytoplasm]

10871. r_1373_1_complex_formation
   KLMA_50040_folding [cell envelope] -> r 1373 1 complex [cytoplasm]

10872. r_1374_1_complex_formation
   KLMA_50040_folding [cell envelope] -> r 1374 1 complex [cytoplasm]

10873. r_1375_1_complex_formation
   KLMA_50040_folding [cell envelope] -> r 1375 1 complex [cytoplasm]

10874. r_1376_1_complex_formation
   KLMA_50040_folding [cell envelope] -> r 1376 1 complex [cytoplasm]

10875. r_1377_1_complex_formation
   KLMA_50040_folding [cell envelope] -> r 1377 1 complex [cytoplasm]

10876. r_1378_1_complex_formation
   KLMA_50040_folding [cell envelope] -> r 1378 1 complex [cytoplasm]

10877. r_1379_1_complex_formation
   KLMA_50040_folding [cell envelope] -> r 1379 1 complex [cytoplasm]

10878. r_1401_1_complex_formation
   KLMA_50040_folding [cell envelope] -> r 1401 1 complex [cytoplasm]

10879. r_1402_1_complex_formation
   KLMA_50040_folding [cell envelope] -> r 1402 1 complex [cytoplasm]

10880. r_1403_1_complex_formation
   KLMA_50040_folding [cell envelope] -> r 1403 1 complex [cytoplasm]

10881. r_1559_1_complex_formation
   KLMA_50040_folding [cell envelope] -> r 1559 1 complex [cytoplasm]

10882. r_1560_1_complex_formation
   KLMA_50040_folding [cell envelope] -> r 1560 1 complex [cytoplasm]

10883. KLMA_50049_Post_translation_PSTA_sec_BIP_NEFS_complex
   15 ATP [cytoplasm] + 15 H2O [cytoplasm] + KLMA 50049 translocate 3 [cytoplasm] -> 15 H+ [cytoplasm] + 15 ADP [cytoplasm] + 15 phosphate [cytoplasm] + KLMA_50049 [endoplasmic reticulum]

10884. KLMA_50049_Survaliancecplx formation of misfoled protein_Yos9p_Hrd1p_Hrd3p
   8 Ubiquitin for Transfer [cytoplasm] + KLMA_50049_misf_G5 [endoplasmic reticulum] -> 8 Ubiquitin [cytoplasm] + KLMA 50049 misf G6 [cytoplasm]

10885. KLMA 50049 mature LDSV Arf1p Sec3p Sec5p Sec6p Sec8p Sec10p Sec15p Exo70p Exo84p Sec4p Chc1p Clc1p
   H2O [cytoplasm] + GTP [cytoplasm] + KLMA 50049 mature[Golgi] [Golgi] -> H+ [cytoplasm] + phosphate [cytoplasm] + GDP [cytoplasm] + KLMA_50049_folding [cell envelope]

10886. r_1394_8_fwd_complex_formation
   KLMA_50049_folding [cell envelope] -> r 1394 8 fwd complex [cytoplasm]

10887. r_1394_8_rvs_complex_formation
   KLMA_50049_folding [cell envelope] -> r 1394 8 rvs complex [cytoplasm]

10888. r_1396_4_complex_formation
   KLMA_50049_folding [cell envelope] -> r 1396 4 complex [cytoplasm]

10889. r_1404_4_complex_formation
   KLMA_50049_folding [cell envelope] -> r 1404 4 complex [cytoplasm]

10890. Importing KLMA_50050 into m
   KLMA 50050 peptide [cytoplasm] -> KLMA 50050 peptide [mitochondrion]

10891. export KLMA_50050 subunit from m
   KLMA 50050 subunit [mitochondrion] -> KLMA 50050 subunit [cytoplasm]

10892. KLMA_50065 Signal peptidase
   H2O [cytoplasm] + KLMA 50065 translocate 3 [cytoplasm] -> KLMA_50065 [endoplasmic reticulum] + KLMA_50065_sp [endoplasmic reticulum]

10893. KLMA_50065_export sp to cytosol
   KLMA_50065_sp [endoplasmic reticulum] -> KLMA 50065 sp [cytoplasm]

10894. KLMA_50065_Survaliancecplx formation of misfoled protein_Yos9p_Hrd1p_Hrd3p
   8 Ubiquitin for Transfer [cytoplasm] + KLMA_50065_misf_G5 [endoplasmic reticulum] -> 8 Ubiquitin [cytoplasm] + KLMA 50065 misf G6 [cytoplasm]

10895. KLMA 50065 mature LDSV Arf1p Sec3p Sec5p Sec6p Sec8p Sec10p Sec15p Exo70p Exo84p Sec4p Chc1p Clc1p
   H2O [cytoplasm] + GTP [cytoplasm] + KLMA 50065 mature[Golgi] [Golgi] -> H+ [cytoplasm] + phosphate [cytoplasm] + GDP [cytoplasm] + KLMA_50065_folding [cell envelope]

10896. r_1584_5_fwd_complex_formation
   KLMA_50065_folding [cell envelope] -> r 1584 5 fwd complex [cytoplasm]

10897. r_1584_5_rvs_complex_formation
   KLMA_50065_folding [cell envelope] -> r 1584 5 rvs complex [cytoplasm]

10898. r_1643_5_fwd_complex_formation
   KLMA_50065_folding [cell envelope] -> r 1643 5 fwd complex [cytoplasm]

10899. r_1643_5_rvs_complex_formation
   KLMA_50065_folding [cell envelope] -> r 1643 5 rvs complex [cytoplasm]

10900. KLMA_50071 Signal peptidase
   H2O [cytoplasm] + KLMA 50071 translocate 3 [cytoplasm] -> KLMA_50071 [endoplasmic reticulum] + KLMA_50071_sp [endoplasmic reticulum]

10901. KLMA_50071_ERNG_NG_OSTC_complex ER N-glycosylation
   3 Glucose(3)Mannose(9)GlucoseNAc(2)-PP-dolichol [endoplasmic reticulum] + KLMA_50071 [endoplasmic reticulum] -> 3 dolichyl phosphate[endoplasmic reticulum] + KLMA_50071_G3M9 [endoplasmic reticulum]

10902. KLMA_50071_export sp to cytosol
   KLMA_50071_sp [endoplasmic reticulum] -> KLMA 50071 sp [cytoplasm]

10903. KLMA 50071 M9 ERADM sec Sbh1p Sss1p Ssh1p Cdc48p Ubx2p Ufd1p Npl4p complex
   8 Ubiquitin for Transfer [cytoplasm] + KLMA_50071_M9_misf_G5 [endoplasmic reticulum] -> 8 Ubiquitin [cytoplasm] + KLMA 50071 M9 misf G6 [cytoplasm]

10904. KLMA 50071 M9 ERAD sec Dsk2p Rad23p Png1p Uba1p complex
   KLMA 50071 M9 misf G6 [cytoplasm] -> 6 N-acetyl-alpha-D-glucosamine 1-phosphate [cytoplasm] + 21 D-mannose [endoplasmic reticulum] + KLMA 50071 misfolding [cytoplasm]

10905. KLMA 50071 M8 GNG G4 mature GLER COPI formation Arf1p Gea1p Gea2p Rer1p Erd2p Cop1p Sec26p Sec27p Sec21p Ret2p Sec28p Ret3p
   2 H2O [cytoplasm] + 2 GTP [cytoplasm] + KLMA 50071 M8 GNG G4 mature[Golgi] [Golgi] -> 2 H+ [cytoplasm] + 2 phosphate [cytoplasm] + 2 GDP [cytoplasm] + KLMA 50071 M8 GNG G4 mature COPI G1 [cytoplasm]

10906. KLMA 50071 M8 GNG G4 mature GLER COPI uncoating and fission Rer1p Ret2p Cop1p Sec27p Sec21p Bet1p
   KLMA 50071 M8 GNG G4 mature COPI G1 [cytoplasm] -> KLMA_50071_mature [endoplasmic reticulum]

10907. KLMA_50071_M8_GNG_G4_mature_GLER3_final demand
   KLMA_50071_mature [endoplasmic reticulum] -> KLMA_50071_folding [endoplasmic reticulum membrane]

10908. r_0917_complex_formation
   KLMA_50071_folding [endoplasmic reticulum membrane] -> r 0917 complex [cytoplasm]

10909. r_0918_complex_formation
   KLMA_50071_folding [endoplasmic reticulum membrane] -> r 0918 complex [cytoplasm]

10910. KLMA_50073_Post_translation_PSTA_sec_BIP_NEFS_complex
   8 ATP [cytoplasm] + 8 H2O [cytoplasm] + KLMA 50073 translocate 3 [cytoplasm] -> 8 H+ [cytoplasm] + 8 ADP [cytoplasm] + 8 phosphate [cytoplasm] + KLMA_50073 [endoplasmic reticulum]

10911. KLMA_50073_ERADM_sec_Sbh1p_Sss1p_Ssh1p_Cdc48p_Ubx2p_Ufd1p_Npl4p_complex
   8 Ubiquitin for Transfer [cytoplasm] + KLMA_50073_misf_G5 [endoplasmic reticulum] -> 8 Ubiquitin [cytoplasm] + KLMA 50073 misf G6 [cytoplasm]

10912. KLMA 50073 mature GLER COPI formation Arf1p Gea1p Gea2p Rer1p Erd2p Cop1p Sec26p Sec27p Sec21p Ret2p Sec28p Ret3p
   2 H2O [cytoplasm] + 2 GTP [cytoplasm] + KLMA 50073 mature[Golgi] [Golgi] -> 2 H+ [cytoplasm] + 2 phosphate [cytoplasm] + 2 GDP [cytoplasm] + KLMA 50073 mature COPI G1 [cytoplasm]

10913. KLMA 50073 mature GLER COPI uncoating and fission Rer1p Ret2p Cop1p Sec27p Sec21p Bet1p
   KLMA 50073 mature COPI G1 [cytoplasm] -> KLMA_50073_mature [endoplasmic reticulum]

10914. KLMA_50073_mature_GLER3_final demand
   KLMA_50073_mature [endoplasmic reticulum] -> KLMA_50073_folding [endoplasmic reticulum membrane]

10915. r_0398_complex_formation
   KLMA_50073_folding [endoplasmic reticulum membrane] -> r 0398 complex [cytoplasm]

10916. KLMA_50087_Post_translation_PSTA_sec_BIP_NEFS_complex
   12 ATP [cytoplasm] + 12 H2O [cytoplasm] + KLMA 50087 translocate 3 [cytoplasm] -> 12 H+ [cytoplasm] + 12 ADP [cytoplasm] + 12 phosphate [cytoplasm] + KLMA_50087 [endoplasmic reticulum]

10917. KLMA_50087_ERADM_sec_Sbh1p_Sss1p_Ssh1p_Cdc48p_Ubx2p_Ufd1p_Npl4p_complex
   8 Ubiquitin for Transfer [cytoplasm] + KLMA_50087_misf_G5 [endoplasmic reticulum] -> 8 Ubiquitin [cytoplasm] + KLMA 50087 misf G6 [cytoplasm]

10918. KLMA 50087 mature GLER COPI formation Arf1p Gea1p Gea2p Rer1p Erd2p Cop1p Sec26p Sec27p Sec21p Ret2p Sec28p Ret3p
   2 H2O [cytoplasm] + 2 GTP [cytoplasm] + KLMA 50087 mature[Golgi] [Golgi] -> 2 H+ [cytoplasm] + 2 phosphate [cytoplasm] + 2 GDP [cytoplasm] + KLMA 50087 mature COPI G1 [cytoplasm]

10919. KLMA 50087 mature GLER COPI uncoating and fission Rer1p Ret2p Cop1p Sec27p Sec21p Bet1p
   KLMA 50087 mature COPI G1 [cytoplasm] -> KLMA_50087_mature [endoplasmic reticulum]

10920. Importing KLMA_50095 into m
   KLMA 50095 peptide [cytoplasm] -> KLMA 50095 peptide [mitochondrion]

10921. export KLMA_50095 subunit from m
   KLMA 50095 subunit [mitochondrion] -> KLMA 50095 subunit [cytoplasm]

10922. Importing KLMA_50104 into m
   KLMA 50104 peptide [cytoplasm] -> KLMA 50104 peptide [mitochondrion]

10923. export KLMA_50104 subunit from m
   KLMA 50104 subunit [mitochondrion] -> KLMA 50104 subunit [cytoplasm]

10924. KLMA_50112_Post_translation_PSTA_sec_BIP_NEFS_complex
   3 ATP [cytoplasm] + 3 H2O [cytoplasm] + KLMA 50112 translocate 3 [cytoplasm] -> 3 H+ [cytoplasm] + 3 ADP [cytoplasm] + 3 phosphate [cytoplasm] + KLMA_50112 [endoplasmic reticulum]

10925. KLMA_50112_Survaliancecplx formation of misfoled protein_Yos9p_Hrd1p_Hrd3p
   8 Ubiquitin for Transfer [cytoplasm] + KLMA_50112_misf_G5 [endoplasmic reticulum] -> 8 Ubiquitin [cytoplasm] + KLMA 50112 misf G6 [cytoplasm]

10926. KLMA 50112 mature LDSV Arf1p Sec3p Sec5p Sec6p Sec8p Sec10p Sec15p Exo70p Exo84p Sec4p Chc1p Clc1p
   H2O [cytoplasm] + GTP [cytoplasm] + KLMA 50112 mature[Golgi] [Golgi] -> H+ [cytoplasm] + phosphate [cytoplasm] + GDP [cytoplasm] + KLMA_50112_folding [cell envelope]

10927. r_1567_3_complex_formation
   KLMA_50112_folding [cell envelope] -> r 1567 3 complex [cytoplasm]

10928. r_1627_3_complex_formation
   KLMA_50112_folding [cell envelope] -> r 1627 3 complex [cytoplasm]

10929. r_1645_3_complex_formation
   KLMA_50112_folding [cell envelope] -> r 1645 3 complex [cytoplasm]

10930. r_1652_3_complex_formation
   KLMA_50112_folding [cell envelope] -> r 1652 3 complex [cytoplasm]

10931. r_1656_3_complex_formation
   KLMA_50112_folding [cell envelope] -> r 1656 3 complex [cytoplasm]

10932. r_1680_3_complex_formation
   KLMA_50112_folding [cell envelope] -> r 1680 3 complex [cytoplasm]

10933. KLMA_50118_Post_translation_PSTA_sec_BIP_NEFS_complex
   33 ATP [cytoplasm] + 33 H2O [cytoplasm] + KLMA 50118 translocate 3 [cytoplasm] -> 33 H+ [cytoplasm] + 33 ADP [cytoplasm] + 33 phosphate [cytoplasm] + KLMA_50118 [endoplasmic reticulum]

10934. KLMA_50118_Survaliancecplx formation of misfoled protein_Yos9p_Hrd1p_Hrd3p
   8 Ubiquitin for Transfer [cytoplasm] + KLMA_50118_misf_G5 [endoplasmic reticulum] -> 8 Ubiquitin [cytoplasm] + KLMA 50118 misf G6 [cytoplasm]

Subsystem: Transport